A KEGG organism pathway
Organism: Proteus mirabilis CYPV1 (Prokaryotes > Bacteria > Enterobacteria > Proteus)
Derived from the reference map by orthology, which does not show that the pathway is active here.
Only part of this genome's gene assignments is listed here.

Reactions:
UDP-glucose <=> UDP-glucuronate. UDP-glucose + H2O + 2 NAD+ <=> UDP-glucuronate + 2 NADH + 2 H+ (R00286, EC 1.1.1.22). Catalysed by UDPglucose 6-dehydrogenase: AOB99_00290.
D-Xylulose <=> D-Xylulose 5-phosphate. ATP + D-Xylulose <=> ADP + D-Xylulose 5-phosphate (R01639, EC 2.7.1.17). Catalysed by xylulokinase: AOB99_08330.
D-Glucose 1-phosphate => UDP-glucose. UTP + D-Glucose 1-phosphate <=> Diphosphate + UDP-glucose (R00289, EC 2.7.7.9). Catalysed by UTP--glucose-1-phosphate uridylyltransferase: AOB99_09370, AOB99_16985.
D-Xylose <=> D-Xylulose (R01432, EC 5.3.1.5). Catalysed by xylose isomerase: AOB99_08335.
5-Dehydro-4-deoxy-D-glucuronate <=> (4S)-4,6-Dihydroxy-2,5-dioxohexanoate (R04383, EC 5.3.1.17). Catalysed by 4-deoxy-L-threo-5-hexosulose-uronate ketol-isomerase: AOB99_12475.
4-Deoxy-L-threo-hex-4-enopyranuronate <=> 5-Dehydro-4-deoxy-D-glucuronate (R13196, EC 4.2.99.25). Catalysed by unsaturated pyranuronate lyase: AOB99_13775.
2-Dehydro-3-deoxy-D-gluconate <=> (4S)-4,6-Dihydroxy-2,5-dioxohexanoate. 2-Dehydro-3-deoxy-D-gluconate + NAD+ <=> (4S)-4,6-Dihydroxy-2,5-dioxohexanoate + NADH + H+ (R01542, EC 1.1.1.127). Catalysed by 2-dehydro-3-deoxy-D-gluconate 5-dehydrogenase: AOB99_12470.
D-Ribulose 5-phosphate <=> D-Xylulose 5-phosphate (R01529, EC 5.1.3.1). Catalysed by ribulose-phosphate 3-epimerase: AOB99_16625.
D-Ribulose <=> D-Ribulose 5-phosphate. ATP + D-Ribulose <=> ADP + D-Ribulose 5-phosphate (R01526, EC 2.7.1.47). Catalysed by D-ribulokinase: AOB99_15940.

This pathway is Pentose and glucuronate interconversions - Proteus mirabilis CYPV1.
KEGG pathway pvl00040
Class: Metabolism > Carbohydrate metabolism
